Cardiolipin Biosynthesis CL(18:0/14:0/18:2(9Z,12Z)/14:0) (SMP0643068)

Organism: Rattus norvegicus
Category: Metabolite Pathway / Metabolic
Propagated by homology from SMP0211896

Summary:
Cardiolipin (CL) is an important component of the inner mitochondrial membrane where it constitutes about 20% of the total lipid composition. It is essential for the optimal function of numerous enzymes that are involved in mitochondrial energy metabolism (Wikipedia). Cardiolipin biosynthesis occurs mainly in the mitochondria, but there also exists an alternative synthesis route for CDP-diacylglycerol that takes place in the endoplasmic reticulum. This second route may supplement this pathway. All membrane-localized enzymes are coloured dark green in the image. First, dihydroxyacetone phosphate (or glycerone phosphate) from glycolysis is used by the cytosolic enzyme glycerol-3-phosphate dehydrogenase [NAD(+)] to synthesize sn-glycerol 3-phosphate. Second, the mitochondrial outer membrane enzyme glycerol-3-phosphate acyltransferase esterifies an acyl-group to the sn-1 position of sn-glycerol 3-phosphate to form 1-acyl-sn-glycerol 3-phosphate (lysophosphatidic acid or LPA). Third, the enzyme 1-acyl-sn-glycerol-3-phosphate acyltransferase converts LPA into phosphatidic acid (PA or 1,2-diacyl-sn-glycerol 3-phosphate) by esterifying an acyl-group to the sn-2 position of the glycerol backbone. PA is then transferred to the inner mitochondrial membrane to continue cardiolipin synthesis. Fourth, magnesium-dependent phosphatidate cytidylyltransferase catalyzes the conversion of PA into CDP-diacylglycerol. Fifth, CDP-diacylglycerol--glycerol-3-phosphate 3-phosphatidyltransferase synthesizes phosphatidylglycerophosphate (PGP). Sixth, phosphatidylglycerophosphatase and protein-tyrosine phosphatase dephosphorylates PGP to form phosphatidylglycerol (PG). Last, cardiolipin synthase catalyzes the synthesis of cardiolipin by transferring a phosphatidyl group from a second CDP-diacylglycerol to PG. It requires a divalent metal cation cofactor.

References:
PMID 15057822, PMID 22673903, PMID 15489334, PMID 15632090